iAB965_mfa_version (AJBones/PhD-Models): Polyketide sugar unit biosynthesis /// Streptomycin biosynthesis
Organism: an organism or community that the file does not name
3 reactions and 6 genes.

reaction | equation | compartment | EC | gene rule | PMID
dTTP:alpha-D-glucose-1-phosphate thymidylyltransferase | dTTP + D-Glucose 1-phosphate + H+ => dTDPglucose + Diphosphate | cytoplasm | 2.7.7.24 | gp_Cbei___TWO____SIX____ZERO____TWO__ or gp_Cbei___FOUR____SEVEN____FIVE____SIX__ | -
N/A | dTDP-4-dehydro-6-deoxy-D-glucose => dTDP-4-dehydro-6-deoxy-L-mannose | cytoplasm | 5.1.3.13 | gp_Cbei___TWO____SIX____ZERO____ONE__ or gp_Cbei___FOUR____SEVEN____FIVE____FIVE__ | -
dTDP-6-deoxy-L-mannose:NADP+ 4-oxidoreductase | dTDP-4-dehydro-6-deoxy-L-mannose + H+ + NADPH => dTDP-L-rhamnose + NADP+ | cytoplasm | 1.1.1.133 | gp_Cbei___TWO____FIVE____SEVEN____NINE__ or gp_Cbei___FOUR____SEVEN____FIVE____TWO__ | -

Genes: gp_Cbei___TWO____SIX____ZERO____TWO__, gp_Cbei___FOUR____SEVEN____FIVE____SIX__, gp_Cbei___TWO____SIX____ZERO____ONE__, gp_Cbei___FOUR____SEVEN____FIVE____FIVE__, gp_Cbei___TWO____FIVE____SEVEN____NINE__, gp_Cbei___FOUR____SEVEN____FIVE____TWO__